One subsystem of KBase model GCF_000576555.1, a genome-scale metabolic model of Hymenobacter swuensis DY53: 16 reactions and 14 genes.
The model file names no subsystems; reactions are grouped by the subsystem or pathway that their identifiers have in BiGG, VMH, KEGG or MetaCyc, so a group may be only a fragment of its pathway.

- 2-Oxoglutarate + N-Acetylornithine ⇌ L-Glutamate + 2-Acetamido-5-oxopentanoate in the cytosol. N2-Acetyl-L-ornithine:2-oxoglutarate aminotransferase (EC 2.6.1.11), encoded by HSW_RS06795.
- 2-Oxoglutarate + Ornithine ⇌ L-Glutamate + L-Glutamate5-semialdehyde in the cytosol. L-Ornithine:2-oxo-acid aminotransferase (EC 2.6.1.13), encoded by HSW_RS20685.
- L-Glutamate5-semialdehyde ⇌ H2O + H+ + 1-Pyrroline-5-carboxylate in the cytosol. L-glutamate 5-semialdehyde dehydratase (spontaneous), no gene assigned.
- NADP + L-Proline ⇌ NADPH + 2 H+ + 1-Pyrroline-5-carboxylate in the cytosol. L-Proline:NADP+ 5-oxidoreductase (EC 1.5.1.2), encoded by HSW_RS10965.
- NAD + L-Proline ⇌ NADH + 2 H+ + 1-Pyrroline-5-carboxylate in the cytosol. L-Proline:NAD+ 5-oxidoreductase (EC 1.5.1.2), encoded by HSW_RS10965.
- H2O + NAD + L-Glutamate5-semialdehyde → NADH + L-Glutamate + 2 H+ in the cytosol. L-Glutamate 5-semialdehyde:NAD+ oxidoreductase (EC 1.2.1.88, 1.5.1.12), encoded by HSW_RS04110.
- H2O + 4-Guanidinobutanamide → NH3 + 4-Guanidinobutanoate in the cytosol. 4-Guanidinobutanamide amidohydrolase (EC 3.5.1.4), encoded by HSW_RS06670.
- L-Arginine + H+ → CO2 + Agmatine in the cytosol. L-arginine carboxy-lyase (agmatine-forming) (EC 4.1.1.19), encoded by HSW_RS15910.
- H2O + Agmatine → Urea + Putrescine in the cytosol. Agmatine amidinohydrolase (EC 3.5.3.11), encoded by HSW_RS14020.
- ATP + N-Acetyl-L-glutamate ⇌ ADP + n-acetylglutamyl-phosphate in the cytosol. ATP:N-acetyl-L-glutamate 5-phosphotransferase (EC 2.7.2.8), encoded by HSW_RS06775.
- NADPH + H+ + n-acetylglutamyl-phosphate → NADP + Phosphate + 2-Acetamido-5-oxopentanoate in the cytosol. N-acetyl-L-glutamate-5-semialdehyde:NADP+ 5-oxidoreductase (phosphrylating) (EC 1.2.1.38), encoded by HSW_RS06790.
- H2O + L-Arginine → Ornithine + Urea in the cytosol. L-Arginine amidinohydrolase (EC 3.5.3.1), encoded by HSW_RS15905.
- H2O + N-Acetylornithine ⇌ Acetate + Ornithine in the cytosol. N2-Acetyl-L-ornithine amidohydrolase (EC 3.5.1.14, 3.5.1.16), encoded by HSW_RS06770.
- Ornithine + Carbamoylphosphate → Phosphate + H+ + Citrulline in the cytosol. Carbamoyl-phosphate:L-ornithine carbamoyltransferase (EC 2.1.3.3), encoded by HSW_RS06820.
- H2O + NADP + 4-Aminobutanal → NADPH + 2 H+ + GABA in the cytosol. 4-Aminobutyraldehyde:NAD+ oxidoreductase (EC 1.2.1.3), encoded by HSW_RS20010 and HSW_RS04725.
- H2O + NAD + 4-Aminobutanal → NADH + 2 H+ + GABA in the cytosol. 4-aminobutanal:NAD+ 1-oxidoreductase (EC 1.2.1.-, 1.2.1.19, 1.2.1.3), encoded by HSW_RS20010 and HSW_RS04725.

Subsystem: Arginine and proline metabolism